2-Oxocarboxylic acid metabolism - Flavobacterium cupriresistens
KEGG pathway fcg01210
Organism: Flavobacterium cupriresistens (Prokaryotes > Bacteria > Bacteroidota > Flavobacterium)
Derived from the reference map by orthology, which does not show that the pathway is active here.
Class: Pathway map

Valine/isoleucine biosynthesis, pyruvate => valine / 2-oxobutanoate => isoleucine (module M00019, complete in this genome)
1) Pyruvate => (S)-2-Acetolactate. (S)-2-Acetolactate + CO2 <=> 2 Pyruvate (R00226, EC 2.2.1.6). Catalysed by acetolactate synthase I/II/III large subunit: ilvB (LNP23_15590); acetolactate synthase I/III small subunit: ilvN (LNP23_15585).
2) (S)-2-Acetolactate <=> 3-Hydroxy-3-methyl-2-oxobutanoic acid (R05071, EC 1.1.1.86). Catalysed by ketol-acid reductoisomerase: ilvC (LNP23_15580).
3) 3-Hydroxy-3-methyl-2-oxobutanoic acid => (R)-2,3-Dihydroxy-3-methylbutanoate. (R)-2,3-Dihydroxy-3-methylbutanoate + NADP+ <=> 3-Hydroxy-3-methyl-2-oxobutanoic acid + NADPH + H+ (R04440, EC 1.1.1.86). Catalysed by ketol-acid reductoisomerase: ilvC.
- Alternative to steps 2-3: (S)-2-Acetolactate => (R)-2,3-Dihydroxy-3-methylbutanoate. (R)-2,3-Dihydroxy-3-methylbutanoate + NADP+ <=> (S)-2-Acetolactate + NADPH + H+ (R04439, EC 1.1.1.86). Catalysed by ketol-acid reductoisomerase: ilvC.
4) (R)-2,3-Dihydroxy-3-methylbutanoate => 3-Methyl-2-oxobutanoic acid. (R)-2,3-Dihydroxy-3-methylbutanoate <=> 3-Methyl-2-oxobutanoic acid + H2O (R04441, EC 4.2.1.9). Catalysed by dihydroxy-acid dehydratase: ilvD (LNP23_15595).
5) 3-Methyl-2-oxobutanoic acid <=> L-Valine. L-Valine + 2-Oxoglutarate <=> 3-Methyl-2-oxobutanoic acid + L-Glutamate (R01214, EC 2.6.1.42). Catalysed by branched-chain amino acid aminotransferase: LNP23_00800, LNP23_20735.
6) New starting compound: 2-Oxobutanoate => (S)-2-Aceto-2-hydroxybutanoate. Pyruvate + 2-Oxobutanoate <=> (S)-2-Aceto-2-hydroxybutanoate + CO2 (R08648, EC 2.2.1.6). Catalysed by acetolactate synthase I/II/III large subunit: ilvB; acetolactate synthase I/III small subunit: ilvN.
7) (S)-2-Aceto-2-hydroxybutanoate <=> (R)-3-Hydroxy-3-methyl-2-oxopentanoate (R05069, EC 1.1.1.86). Catalysed by ketol-acid reductoisomerase: ilvC.
8) (R)-3-Hydroxy-3-methyl-2-oxopentanoate => (R)-2,3-Dihydroxy-3-methylpentanoate. (R)-2,3-Dihydroxy-3-methylpentanoate + NADP+ <=> (R)-3-Hydroxy-3-methyl-2-oxopentanoate + NADPH + H+ (R05068, EC 1.1.1.86). Catalysed by ketol-acid reductoisomerase: ilvC.
9) (R)-2,3-Dihydroxy-3-methylpentanoate => (S)-3-Methyl-2-oxopentanoic acid. (R)-2,3-Dihydroxy-3-methylpentanoate <=> (S)-3-Methyl-2-oxopentanoic acid + H2O (R05070, EC 4.2.1.9). Catalysed by dihydroxy-acid dehydratase: ilvD.
10) (S)-3-Methyl-2-oxopentanoic acid <=> L-Isoleucine. L-Isoleucine + 2-Oxoglutarate <=> (S)-3-Methyl-2-oxopentanoic acid + L-Glutamate (R02199, EC 2.6.1.42). Catalysed by branched-chain amino acid aminotransferase: LNP23_00800, LNP23_20735.

Citrate cycle, first carbon oxidation, oxaloacetate => 2-oxoglutarate (module M00010, complete in this genome)
1) Oxaloacetate + Acetyl-CoA => Citrate. Citrate + CoA <=> Acetyl-CoA + H2O + Oxaloacetate (R00351, EC 2.3.3.1). Catalysed by citrate synthase: LNP23_01815.
2) Citrate => Isocitrate. Citrate <=> cis-Aconitate + H2O (R01325, EC 4.2.1.3). Catalysed by aconitate hydratase 2 / 2-methylisocitrate dehydratase: LNP23_09955; aconitate hydratase A / 2-methylisocitrate dehydratase: LNP23_09960. Then: Isocitrate <=> cis-Aconitate + H2O (R01900, EC 4.2.1.3). Catalysed by aconitate hydratase 2 / 2-methylisocitrate dehydratase: LNP23_09955; aconitate hydratase A / 2-methylisocitrate dehydratase: LNP23_09960. Alternatively: Citrate <=> Isocitrate (R01324, EC 4.2.1.3). Catalysed by aconitate hydratase 2 / 2-methylisocitrate dehydratase: LNP23_09955; aconitate hydratase A / 2-methylisocitrate dehydratase: LNP23_09960.
3) Isocitrate => 2-Oxoglutarate. Isocitrate + NADP+ <=> Oxalosuccinate + NADPH + H+ (R01899, EC 1.1.1.42). Catalysed by isocitrate dehydrogenase: LNP23_11385. Then: Oxalosuccinate <=> 2-Oxoglutarate + CO2 (R00268, EC 1.1.1.42). Catalysed by isocitrate dehydrogenase: LNP23_11385. Alternatively: Isocitrate + NADP+ <=> 2-Oxoglutarate + CO2 + NADPH + H+ (R00267, EC 1.1.1.42). Catalysed by isocitrate dehydrogenase: LNP23_11385.

Isoleucine biosynthesis, pyruvate => 2-oxobutanoate (module M00535, complete in this genome)
1) Pyruvate => (R)-2-Methylmalate. Acetyl-CoA + Pyruvate + H2O <=> (R)-2-Methylmalate + CoA (R07399, EC 2.3.3.21). Catalysed by (R)-citramalate synthase: LNP23_06335.
2) (R)-2-Methylmalate => 2-Methylmaleate. (R)-2-Methylmalate <=> 2-Methylmaleate + H2O (R03896, EC 4.2.1.35). Catalysed by 3-isopropylmalate/(R)-2-methylmalate dehydratase large subunit: leuC (LNP23_06345); 3-isopropylmalate/(R)-2-methylmalate dehydratase small subunit: leuD (LNP23_06340).
3) 2-Methylmaleate => D-erythro-3-Methylmalate. 2-Methylmaleate + H2O <=> D-erythro-3-Methylmalate (R03898, EC 4.2.1.35). Catalysed by 3-isopropylmalate/(R)-2-methylmalate dehydratase large subunit: leuC; 3-isopropylmalate/(R)-2-methylmalate dehydratase small subunit: leuD.
4) D-erythro-3-Methylmalate => 2-Oxobutanoate. 2-Oxobutanoate + CO2 + NADH + H+ <=> D-erythro-3-Methylmalate + NAD+ (R00994, EC 1.1.1.85). Catalysed by 3-isopropylmalate dehydrogenase: leuB (LNP23_06330), leuB (LNP23_15600).

Leucine biosynthesis, 2-oxoisovalerate => 2-oxoisocaproate (module M00432, complete in this genome)
1) 3-Methyl-2-oxobutanoic acid + Acetyl-CoA => alpha-Isopropylmalate. alpha-Isopropylmalate + CoA <=> Acetyl-CoA + 3-Methyl-2-oxobutanoic acid + H2O (R01213, EC 2.3.3.13). Catalysed by 2-isopropylmalate synthase: LNP23_15605.
2) alpha-Isopropylmalate => (2R,3S)-3-Isopropylmalate. alpha-Isopropylmalate <=> 2-Isopropylmaleate + H2O (R03968, EC 4.2.1.33). Catalysed by 3-isopropylmalate/(R)-2-methylmalate dehydratase large subunit: leuC; 3-isopropylmalate/(R)-2-methylmalate dehydratase small subunit: leuD. Then: (2R,3S)-3-Isopropylmalate <=> 2-Isopropylmaleate + H2O (R04001, EC 4.2.1.33). Catalysed by 3-isopropylmalate/(R)-2-methylmalate dehydratase large subunit: leuC; 3-isopropylmalate/(R)-2-methylmalate dehydratase small subunit: leuD.
3) (2R,3S)-3-Isopropylmalate => 4-Methyl-2-oxopentanoate. (2R,3S)-3-Isopropylmalate + NAD+ <=> (2S)-2-Isopropyl-3-oxosuccinate + NADH + H+ (R04426, EC 1.1.1.85). Catalysed by 3-isopropylmalate dehydrogenase: leuB. Then: 4-Methyl-2-oxopentanoate + CO2 <=> (2S)-2-Isopropyl-3-oxosuccinate (R01652). Non-enzymatic.

Ornithine biosynthesis, glutamate => ornithine (module M00028, partly present)
1) L-Glutamate => N-Acetyl-L-glutamate. Reaction R00259. No gene is listed for this step.
2) N-Acetyl-L-glutamate => N-Acetyl-L-glutamate 5-phosphate. ATP + N-Acetyl-L-glutamate <=> ADP + N-Acetyl-L-glutamate 5-phosphate (R02649, EC 2.7.2.8). Catalysed by acetylglutamate kinase: argB (LNP23_14430).
3) N-Acetyl-L-glutamate 5-phosphate => N-Acetyl-L-glutamate 5-semialdehyde. N-Acetyl-L-glutamate 5-semialdehyde + Orthophosphate + NADP+ <=> N-Acetyl-L-glutamate 5-phosphate + NADPH + H+ (R03443, EC 1.2.1.38). Catalysed by N-acetyl-gamma-glutamyl-phosphate reductase: argC (LNP23_14405).
4) N-Acetyl-L-glutamate 5-semialdehyde => N-Acetylornithine. N-Acetylornithine + 2-Oxoglutarate <=> N-Acetyl-L-glutamate 5-semialdehyde + L-Glutamate (R02283, EC 2.6.1.11). Catalysed by acetylornithine/N-succinyldiaminopimelate aminotransferase: LNP23_13510, LNP23_14410.
5) N-Acetylornithine => L-Ornithine. N-Acetylornithine + H2O <=> Acetate + L-Ornithine (R00669, EC 3.5.1.16). Catalysed by acetylornithine deacetylase: LNP23_14435.

Ectoine biosynthesis, aspartate => ectoine (module M00033, partly present)
1) L-Aspartate => 4-Phospho-L-aspartate. ATP + L-Aspartate <=> ADP + 4-Phospho-L-aspartate (R00480, EC 2.7.2.4). Catalysed by aspartate kinase: LNP23_02785.
2) 4-Phospho-L-aspartate => L-Aspartate 4-semialdehyde. L-Aspartate 4-semialdehyde + Orthophosphate + NADP+ <=> 4-Phospho-L-aspartate + NADPH + H+ (R02291, EC 1.2.1.11). Catalysed by aspartate-semialdehyde dehydrogenase: LNP23_06415.
3) L-Aspartate 4-semialdehyde => L-2,4-Diaminobutanoate. L-Glutamate + L-Aspartate 4-semialdehyde <=> 2-Oxoglutarate + L-2,4-Diaminobutanoate (R06977, EC 2.6.1.76). Catalysed by diaminobutyrate-2-oxoglutarate transaminase: LNP23_18690.
4) L-2,4-Diaminobutanoate => N(gamma)-Acetyldiaminobutyrate. Reaction R06978. No gene is listed for this step.
5) N(gamma)-Acetyldiaminobutyrate => Ectoine. Reaction R06979. No gene is listed for this step.

Further reactions
- Links 2-Oxoglutarate + L-Phenylalanine and L-Glutamate + Phenylpyruvate. L-Phenylalanine + 2-Oxoglutarate <=> Phenylpyruvate + L-Glutamate (R00694, EC 2.6.1.1). Catalysed by aspartate aminotransferase: LNP23_08580, LNP23_11835.
- Links 2-Oxoglutarate + L-Tyrosine and L-Glutamate + 3-(4-Hydroxyphenyl)pyruvate. L-Tyrosine + 2-Oxoglutarate <=> 3-(4-Hydroxyphenyl)pyruvate + L-Glutamate (R00734, EC 2.6.1.1). Catalysed by aspartate aminotransferase: LNP23_08580, LNP23_11835.
- 2-Oxoglutarate => Succinyl-CoA. 2-Oxoglutarate + CoA + NAD+ <=> Succinyl-CoA + CO2 + NADH + H+ (R08549, EC 1.2.1.105). Catalysed by 2-oxoglutarate dehydrogenase E1 component: LNP23_05760; dihydrolipoyl dehydrogenase: lpdA (LNP23_11135), lpdA (LNP23_20240); 2-oxoglutarate dehydrogenase E2 component (dihydrolipoamide succinyltransferase): odhB (LNP23_05755), LNP23_22440.
- 2-Oxoadipate => Glutaryl-CoA. 2-Oxoadipate + CoA + NAD+ <=> Glutaryl-CoA + CO2 + NADH + H+ (R01933, EC 1.2.1.-). Catalysed by dihydrolipoyl dehydrogenase: lpdA; 2-oxoglutarate dehydrogenase E2 component (dihydrolipoamide succinyltransferase): odhB, LNP23_22440.
- Pyruvate => Acetyl-CoA. Pyruvate + CoA + NAD+ <=> Acetyl-CoA + CO2 + NADH + H+ (R00209, EC 1.2.1.104). Catalysed by pyruvate dehydrogenase E1 component subunit alpha: pdhA (LNP23_07640); pyruvate dehydrogenase E1 component subunit beta: LNP23_07220; dihydrolipoyl dehydrogenase: lpdA; pyruvate dehydrogenase E2 component (dihydrolipoyllysine-residue acetyltransferase): LNP23_07635.
- 3-Methyl-2-oxobutanoic acid => 2-Methylpropanoyl-CoA. 3-Methyl-2-oxobutanoic acid + CoA + NAD+ <=> 2-Methylpropanoyl-CoA + CO2 + NADH + H+ (R01210, EC 1.2.1.25). Catalysed by dihydrolipoyl dehydrogenase: lpdA; 2-oxoisovalerate dehydrogenase E1 component: LNP23_15870.
- 2-Oxobutanoate <=> (S)-2-Aminobutanoate. (S)-2-Aminobutanoate + 2-Oxoglutarate <=> 2-Oxobutanoate + L-Glutamate (R10991, EC 2.6.1.42). Catalysed by branched-chain amino acid aminotransferase: LNP23_00800, LNP23_20735.
- (S)-3-Methyl-2-oxopentanoic acid => (S)-2-Methylbutanoyl-CoA. (S)-3-Methyl-2-oxopentanoic acid + CoA + NAD+ <=> (S)-2-Methylbutanoyl-CoA + CO2 + NADH + H+ (R03171, EC 1.2.1.25). Catalysed by dihydrolipoyl dehydrogenase: lpdA; 2-oxoisovalerate dehydrogenase E1 component: LNP23_15870.
- Oxaloacetate <=> L-Aspartate. L-Aspartate + 2-Oxoglutarate <=> Oxaloacetate + L-Glutamate (R00355, EC 2.6.1.1). Catalysed by aspartate aminotransferase: LNP23_08580, LNP23_11835.
- alpha-Isopropylmalate => (2R,3S)-3-Isopropylmalate. (2R,3S)-3-Isopropylmalate <=> alpha-Isopropylmalate (R10170, EC 4.2.1.33). Catalysed by 3-isopropylmalate/(R)-2-methylmalate dehydratase large subunit: leuC; 3-isopropylmalate/(R)-2-methylmalate dehydratase small subunit: leuD.
- (2R,3S)-3-Isopropylmalate => 4-Methyl-2-oxopentanoate. (2R,3S)-3-Isopropylmalate + NAD+ <=> 4-Methyl-2-oxopentanoate + CO2 + NADH + H+ (R10052, EC 1.1.1.85). Catalysed by 3-isopropylmalate dehydrogenase: leuB.
- 4-Methyl-2-oxopentanoate <=> L-Leucine. L-Leucine + 2-Oxoglutarate <=> 4-Methyl-2-oxopentanoate + L-Glutamate (R01090, EC 2.6.1.42). Catalysed by branched-chain amino acid aminotransferase: LNP23_00800, LNP23_20735.
- 4-Methyl-2-oxopentanoate => 3-Methylbutanoyl-CoA. 4-Methyl-2-oxopentanoate + CoA + NAD+ <=> 3-Methylbutanoyl-CoA + CO2 + NADH + H+ (R01651, EC 1.2.1.25). Catalysed by dihydrolipoyl dehydrogenase: lpdA; 2-oxoisovalerate dehydrogenase E1 component: LNP23_15870.
- 2-(2'-Methylthio)ethylmalic acid <=> 3-(2'-Methylthio)ethylmalic acid (R08620, EC 4.2.1.170). Catalysed by 3-isopropylmalate/(R)-2-methylmalate dehydratase large subunit: leuC.
- Links 2-Oxo-5-methylthiopentanoic acid and Homomethionine. 2-Oxo-5-methylthiopentanoic acid + L-Amino acid <=> Homomethionine + 2-Oxo acid (R08622, EC 2.6.1.-). Catalysed by branched-chain amino acid aminotransferase: LNP23_00800, LNP23_20735.
- 2-(3'-Methylthio)propylmalic acid <=> 3-(3'-Methylthio)propylmalic acid (R08624, EC 4.2.1.170). Catalysed by 3-isopropylmalate/(R)-2-methylmalate dehydratase large subunit: leuC.
- Links 2-Oxo-6-methylthiohexanoic acid and Dihomomethionine. 2-Oxo-6-methylthiohexanoic acid + L-Amino acid <=> Dihomomethionine + 2-Oxo acid (R08626, EC 2.6.1.-). Catalysed by branched-chain amino acid aminotransferase: LNP23_00800, LNP23_20735.
- 2-(4'-Methylthio)butylmalic acid <=> 3-(4'-Methylthio)butylmalic acid (R08628, EC 4.2.1.170). Catalysed by 3-isopropylmalate/(R)-2-methylmalate dehydratase large subunit: leuC.
- 2-(5'-Methylthio)pentylmalic acid <=> 3-(5'-Methylthio)pentylmalic acid (R08634, EC 4.2.1.170). Catalysed by 3-isopropylmalate/(R)-2-methylmalate dehydratase large subunit: leuC.
- 2-(6'-Methylthio)hexylmalic acid <=> 3-(6'-Methylthio)hexylmalic acid (R08641, EC 4.2.1.170). Catalysed by 3-isopropylmalate/(R)-2-methylmalate dehydratase large subunit: leuC.
- 2-(7'-Methylthio)heptylmalic acid <=> 3-(7'-Methylthio)heptylmalic acid (R08645, EC 4.2.1.170). Catalysed by 3-isopropylmalate/(R)-2-methylmalate dehydratase large subunit: leuC.

Modules complete in this genome
- Valine/isoleucine biosynthesis, pyruvate => valine / 2-oxobutanoate => isoleucine (M00019)
- Citrate cycle, first carbon oxidation, oxaloacetate => 2-oxoglutarate (M00010)
- Citrate cycle, second carbon oxidation, 2-oxoglutarate => oxaloacetate (M00011)
- Isoleucine biosynthesis, pyruvate => 2-oxobutanoate (M00535)
- Leucine biosynthesis, 2-oxoisovalerate => 2-oxoisocaproate (M00432)
- Pyruvate oxidation, pyruvate => acetyl-CoA (M00307)
